Path2Models BMID000000142111: Nicotinate and nicotinamide metabolism
Organism: Mycoplasma hyopneumoniae (strain 168)
7 reactions and 4 genes.
The model assigns no subsystems; reactions are grouped by the KEGG pathway of their KEGG reaction, so a group may be only a fragment of its pathway. Arrows are two-way because the pipeline did not curate directions.

reaction | equation | compartment | EC | gene rule | PMID
Nicotinate D-ribonucleoside:orthophosphate ribosyltransferase | H(+) + nicotinate + alpha-D-ribose 1-phosphate(2-) ⇌ beta-D-ribosylnicotinate + phosphate | intracellular | 2.4.2.1 | MHP168_087 | -
Nicotinate D-ribonucleotide:diphosphate phosphoribosyltransferase | H(+) + nicotinate + 5-phosphoribosyl diphosphate ⇌ diphosphate(3-) + nicotinate beta-D-ribonucleotide | intracellular | 2.4.2.11 | MHP168_404 | -
ATP:nicotinamide-nucleotide adenylyltransferase | H(+) + nicotinate beta-D-ribonucleotide + ATP ⇌ diphosphate(3-) + deamido-NAD(2-) | intracellular | 2.7.7.1, 2.7.7.18 | MHP168_486 | -
deamido-NAD+:ammonia ligase (AMP-forming) | H(+) + diphosphate(3-) + AMP + NAD(+) ⇌ NH4(+) + ATP + deamido-NAD(2-) | intracellular | 6.3.1.5, 6.3.5.1 | MHP168_483 | -
Deamido-NAD+:L-glutamine amido-ligase (AMP-forming) | H2O + ATP + deamido-NAD(2-) + L-glutamine zwitterion ⇌ H(+) + diphosphate(3-) + AMP + NAD(+) + L-glutamate | intracellular | 6.3.1.5, 6.3.5.1 | MHP168_483 | -
ATP:nicotinamide-nucleotide adenylyltransferase | H(+) + ATP + beta-nicotinamide D-ribonucleotide ⇌ diphosphate(3-) + NAD(+) | intracellular | 2.7.7.1, 2.7.7.18 | MHP168_486 | -
N-Ribosylnicotinamide:orthophosphate ribosyltransferase | H(+) + nicotinamide + alpha-D-ribose 1-phosphate(2-) ⇌ beta-nicotinamide D-riboside + phosphate | intracellular | 2.4.2.1 | MHP168_087 | -